Phenylpropanoid biosynthesis in Thermofilum pendens (strain Hrk 5)
Subsystem of Path2Models BMID000000141840, a genome-scale metabolic model of Thermofilum pendens (strain Hrk 5). It holds 1 reaction and 1 gene.
The model assigns no subsystems; reactions are grouped by the KEGG pathway of their KEGG reaction, so a group may be only a fragment of its pathway. Arrows are two-way because the pipeline did not curate directions.

1. beta-D-Glucosyl-2-coumarinate glucohydrolase (MNXR942_i), EC 3.2.1.21
   H2O + cis-beta-D-glucosyl-2-hydroxycinnamate ⇌ cis-2-coumarate + D-glucopyranose  (intracellular)
   Genes: TPEN_RS07650 [Tpen_1494]